# D-Amino acid metabolism - Bifidobacterium breve DSM 20213 = JCM 1192
KEGG pathway bbrd00470
Organism: Bifidobacterium breve DSM 20213 = JCM 1192 (Prokaryotes > Bacteria > Actinomycetota > Bifidobacterium)
The steps and any description are KEGG's general ones. This genome's genes are matched to them by orthology.
Class: Metabolism > Metabolism of other amino acids

Reactions:
* L-Alanine <=> D-Alanine (R00401, EC 5.1.1.1). Catalysed by alanine racemase: BBBR_0468.
* D-Alanine => D-Alanyl-D-alanine. ATP + 2 D-Alanine <=> ADP + Orthophosphate + D-Alanyl-D-alanine (R01150, EC 6.3.2.4). Catalysed by D-alanine-D-alanine ligase: BBBR_0278.
* D-Glutamate => UDP-N-acetylmuramoyl-L-alanyl-D-glutamate. ATP + UDP-N-acetylmuramoyl-L-alanine + D-Glutamate <=> ADP + Orthophosphate + UDP-N-acetylmuramoyl-L-alanyl-D-glutamate (R02783, EC 6.3.2.9). Catalysed by UDP-N-acetylmuramoylalanine--D-glutamate ligase: BBBR_1320.
* L-Glutamate <=> D-Glutamate (R00260, EC 5.1.1.3). Catalysed by glutamate racemase: BBBR_0593.
* LL-2,6-Diaminoheptanedioate <=> meso-2,6-Diaminoheptanedioate (R02735, EC 5.1.1.7). Catalysed by diaminopimelate epimerase: BBBR_0594.
* meso-2,6-Diaminoheptanedioate => L-Lysine. meso-2,6-Diaminoheptanedioate <=> L-Lysine + CO2 (R00451, EC 4.1.1.20). Catalysed by diaminopimelate decarboxylase: BBBR_1756.
